One subsystem of AGORA2 Salmonella enterica subsp enterica serovar Enteritidis str 62 1976, a genome-scale metabolic model of Salmonella enterica subsp enterica serovar Enteritidis str 62 1976, version 2.01: 9 reactions and 10 genes.

1. galactonate dehydratase, EC 4.2.1.6
   D-Galactonate → 2-Dehydro-3-deoxy-D-galactonate + H2O  (cytosol)
   Genes: SEEE1976_RS25330
   MetaNetX MNXR2500

2. 2-dehydro-3-deoxygalactonokinase, EC 2.7.1.58
   2-Dehydro-3-deoxy-D-galactonate + ATP → 2-Dehydro-3-deoxy-D-galactonate 6-phosphate + ADP + H+  (cytosol)
   Genes: SEEE1976_RS25340
   MetaNetX MNXR33792

3. 2-dehydro-3-deoxy-6-phosphogalactonate aldolase, EC 4.1.2.21
   2-Dehydro-3-deoxy-D-galactonate 6-phosphate ⇌ Glyceraldehyde 3-phosphate + Pyruvate  (cytosol)
   Genes: SEEE1976_RS25335
   MetaNetX MNXR55208

4. Galactokinase, EC 2.7.1.6
   ATP + D-Galactose → ADP + D-galactopyranose 1-phosphate + H+  (cytosol)
   Genes: SEEE1976_RS43600
   MetaNetX MNXR32659

5. Galactose-1-Phosphate Uridylyltransferase, EC 2.7.7.10, 2.7.7.64
   D-galactopyranose 1-phosphate + H+ + UTP ⇌ Diphosphate + UDP-D-galactose(2-)  (cytosol)
   Genes: SEEE1976_RS43595
   Rhea 14212; KEGG R00502; MetaNetX MNXR100014

6. UDPglucose 4-Epimerase, EC 5.1.3.2
   UDPglucose ⇌ UDP-D-galactose(2-)  (cytosol)
   Genes: SEEE1976_RS29950 or SEEE1976_RS43590
   KEGG R00291; MetaNetX MNXR105057

7. UDPglucose-Hexose-1-Phosphate Uridylyltransferase, EC 2.7.7.12
   D-galactopyranose 1-phosphate + UDPglucose ⇌ D-Glucose 1-phosphate + UDP-D-galactose(2-)  (cytosol)
   KEGG R00955; MetaNetX MNXR105090

8. UTP-Glucose-1-Phosphate Uridylyltransferase, EC 2.7.7.9
   D-Glucose 1-phosphate + H+ + UTP ⇌ Diphosphate + UDPglucose  (cytosol)
   Genes: SEEE1976_RS29995 or SEEE1976_RS26500
   MetaNetX MNXR69105

9. Galactitol-1-phosphate dehydrogenase, EC 1.1.1.251
   Galactitol 1-phosphate + NAD+ ⇌ H+ + NADH + D-Tagatose 6-phosphate  (cytosol)
   Genes: SEEE1976_RS32435
   MetaNetX MNXR2713

Subsystem: Galactose metabolism